xanthine and xanthosine salvage in an organism or community that the file does not name
Subsystem of SRR22360822_bin.19 (ParkinsonLab/Chicken_microbiome), a genome-scale metabolic model of an organism or community that the file does not name. It holds 13 reactions and 5 genes.

1. Adenosine:phosphate alpha-D-ribosyltransferase, EC 2.4.2.1
   Phosphate + Adenosine <-> Adenine + Ribose 1-phosphate  (cytosol)
   Genes: k141_25446_895_1692 or k141_50495_625_5
   KEGG R01561; MetaNetX MNXR103343

2. Deoxyadenosine:orthophosphate ribosyltransferase, EC 2.4.2.1
   Phosphate + Deoxyadenosine <-> Adenine + deoxyribose-1-phosphate  (cytosol)
   Genes: k141_25446_895_1692 or k141_50495_625_5
   KEGG R02557; MetaNetX MNXR103344

3. Deoxyguanosine:orthophosphate ribosyltransferase, EC 2.4.2.2, 2.4.2.4
   Phosphate + Deoxyguanosine <-> Guanine + deoxyribose-1-phosphate  (cytosol)
   Genes: k141_100596_7450_6254 or k141_25446_895_1692 or k141_50495_625_5
   KEGG R01969; MetaNetX MNXR103346

4. GMP:diphosphate 5-phospho-alpha-D-ribosyltransferase, EC 2.4.2.22
   PRPP + Guanine -> H+ + PPi + GMP  (cytosol)
   Genes: k141_157051_1319_789 or k141_67004_2546_3115
   KEGG R01229; MetaNetX MNXR100409

5. guanosine:phosphate alpha-D-ribosyltransferase, EC 2.4.2.1
   Phosphate + Guanosine <-> Ribose 1-phosphate + Guanine  (cytosol)
   Genes: k141_25446_895_1692 or k141_50495_625_5
   KEGG R02147; MetaNetX MNXR103345

6. inosine:phosphate alpha-D-ribosyltransferase, EC 2.4.2.1
   Phosphate + Inosine <-> Ribose 1-phosphate + HYXN  (cytosol)
   Genes: k141_25446_895_1692 or k141_50495_625_5
   KEGG R01863; MetaNetX MNXR103347

7. Deoxyinosine:orthophosphate ribosyltransferase, EC 2.4.2.2, 2.4.2.4
   Phosphate + Deoxyinosine <-> HYXN + deoxyribose-1-phosphate  (cytosol)
   Genes: k141_100596_7450_6254 or k141_25446_895_1692 or k141_50495_625_5
   KEGG R02748; MetaNetX MNXR103348

8. deoxyuridine:orthophosphate 2-deoxy-D-ribosyltransferase, EC 2.4.2.2, 2.4.2.4
   Phosphate + Deoxyuridine <-> deoxyribose-1-phosphate + Uracil  (cytosol)
   Genes: k141_100596_7450_6254 or k141_25446_895_1692 or k141_50495_625_5
   KEGG R02484; MetaNetX MNXR97818

9. purine-nucleoside:phosphate ribosyltransferase, EC 2.4.2.1
   Phosphate + Nebularine <-> Ribose 1-phosphate + Purine  (cytosol)
   Genes: k141_25446_895_1692 or k141_50495_625_5
   KEGG R08368; MetaNetX MNXR103350

10. N-Ribosylnicotinamide:orthophosphate ribosyltransferase, EC 2.4.2.1
   Phosphate + N-Ribosylnicotinamide -> H+ + Ribose 1-phosphate + Nicotinamide  (cytosol)
   Genes: k141_25446_895_1692 or k141_50495_625_5
   KEGG R02294; MetaNetX MNXR103048

11. Nicotinate D-ribonucleoside:orthophosphate ribosyltransferase, EC 2.4.2.1
   Phosphate + Nicotinate D-ribonucleoside -> H+ + Ribose 1-phosphate + Niacin  (cytosol)
   Genes: k141_25446_895_1692 or k141_50495_625_5
   KEGG R02295; MetaNetX MNXR102011

12. Xanthosine:orthophosphate ribosyltransferase, EC 2.4.2.1
   Phosphate + Xanthosine -> Ribose 1-phosphate + XAN  (cytosol)
   Genes: k141_25446_895_1692 or k141_50495_625_5
   KEGG R02297; MetaNetX MNXR103349

13. XMP:pyrophosphate phosphoribosyltransferase, EC 2.4.2.22
   PRPP + XAN -> H+ + PPi + XMP  (cytosol)
   Genes: k141_157051_1319_789 or k141_67004_2546_3115
   KEGG R02142; MetaNetX MNXR105243

Genes: k141_157051_1319_789, k141_67004_2546_3115, k141_25446_895_1692, k141_50495_625_5, k141_100596_7450_6254